Pathway: C5-Branched dibasic acid metabolism - Lacticaseibacillus paracasei BD-II
KEGG pathway lcs00660
Organism: Lacticaseibacillus paracasei BD-II (Prokaryotes > Bacteria > Bacilli > Lacticaseibacillus)
Genes are placed on KEGG's reference pathway by orthology. The organism may not use every step.
Class: Metabolism > Carbohydrate metabolism

[Reactions]
* Pyruvate => (S)-2-Acetolactate. (S)-2-Acetolactate + CO2 <=> 2 Pyruvate (R00226, EC 2.2.1.6). Catalysed by acetolactate synthase I/II/III large subunit: LCBD_2034.
* (S)-2-Acetolactate => (R)-Acetoin. (S)-2-Acetolactate <=> (R)-Acetoin + CO2 (R02948, EC 4.1.1.5). Catalysed by acetolactate decarboxylase: LCBD_2033.
